Carotenoid biosynthesis - Mycobacterium tuberculosis UT205
KEGG pathway mtd00906
Organism: Mycobacterium tuberculosis UT205 (Prokaryotes > Bacteria > Actinomycetota > Mycobacterium)
Derived from the reference map by orthology, which does not show that the pathway is active here.
Class: Metabolism > Metabolism of terpenoids and polyketides

Reactions:
Geranylgeranyl diphosphate => Prephytoene diphosphate. 2 Geranylgeranyl diphosphate <=> Diphosphate + Prephytoene diphosphate (R02065, EC 2.5.1.32). Catalysed by 15-cis-phytoene synthase: phyA (UDA_3397c).
Prephytoene diphosphate => 15-cis-Phytoene. Prephytoene diphosphate <=> Diphosphate + 15-cis-Phytoene (R04218, EC 2.5.1.32). Catalysed by 15-cis-phytoene synthase: phyA.
Prephytoene diphosphate => 15-cis-Phytoene. Prephytoene diphosphate <=> all-trans-Phytoene + Diphosphate (R07270, EC 2.5.1.32). Catalysed by 15-cis-phytoene synthase: phyA.
